Inositol phosphate metabolism - Acinetobacter sp. 2019-01-05
KEGG pathway aczq00562
Organism: Acinetobacter sp. 2019-01-05 (Prokaryotes > Bacteria > other Gammaproteobacteria > Acinetobacter)
Genes are placed on KEGG's reference pathway by orthology. The organism may not use every step.
Only part of this genome's gene assignments is listed here.
Class: Metabolism > Carbohydrate metabolism

## Reactions
1-Phosphatidyl-D-myo-inositol => Inositol 1-phosphate. 1-Phosphatidyl-D-myo-inositol + H2O <=> Inositol 1-phosphate + 1,2-Diacyl-sn-glycerol (R03332, EC 3.1.4.3). Catalysed by phospholipase C: SC192_18180.
3-Oxopropanoate => Acetyl-CoA. 3-Oxopropanoate + CoA + NAD+ <=> Acetyl-CoA + CO2 + NADH + H+ (R00705, EC 1.2.1.18, 1.2.1.27). Catalysed by malonate-semialdehyde dehydrogenase (acetylating) / methylmalonate-semialdehyde dehydrogenase: SC192_17840.
3-Oxopropanoate => Acetyl-CoA. 3-Oxopropanoate + CoA + NADP+ <=> Acetyl-CoA + CO2 + NADPH + H+ (R00706, EC 1.2.1.18). Catalysed by malonate-semialdehyde dehydrogenase (acetylating) / methylmalonate-semialdehyde dehydrogenase: SC192_17840.
Glycerone phosphate => D-Glyceraldehyde 3-phosphate. D-Glyceraldehyde 3-phosphate <=> Glycerone phosphate (R01015, EC 5.3.1.1). Catalysed by triosephosphate isomerase (TIM): tpiA (SC192_16770).
